Cysteine and methionine metabolism in Leuconostoc citreum KM20
Subsystem of KBase model GCF_000026405.1, a genome-scale metabolic model of Leuconostoc citreum KM20. It holds 13 reactions and 8 genes.
The model file names no subsystems; reactions are grouped by the subsystem or pathway that their identifiers have in BiGG, VMH, KEGG or MetaCyc, so a group may be only a fragment of its pathway.

- H2O + 5-Methylthioadenosine <-> Adenine + 5-Methylthio-D-ribose in the cytosol. Methylthioadenosine methylthioribohydrolase (EC 3.2.2.16, 3.2.2.9), encoded by LCK_RS05790.
- H2O + S-Adenosyl-homocysteine <-> Adenine + S-Ribosylhomocysteine in the cytosol. S-Adenosyl-L-homocysteine homocysteinylribohydrolase (EC 3.2.2.9), encoded by LCK_RS05790.
- H2O + L-Cysteine <-> NH3 + Pyruvate + H+ + H2S in the cytosol. L-Cysteine hydrogen-sulfide-lyase (deaminating; pyruvate-forming) (EC 4.1.99.1, 4.4.1.1, 4.4.1.28), encoded by LCK_RS07555.
- H2S + O-Acetyl-L-homoserine -> Acetate + Homocysteine in the cytosol. O-acetyl-L-homoserine:hydrogen sulfide S-(3-amino-3-carboxypropyl)transferase (EC 2.5.1.49, 4.2.99.10), encoded by LCK_RS07560.
- L-Cysteine + O-Acetyl-L-homoserine <-> Acetate + H+ + Cystathionine in the cytosol. O-Acetyl-L-homoserine succinate-lyase (adding cysteine) (EC 2.5.1.48), encoded by LCK_RS07560.
- S-Adenosyl-L-methionine + Homocysteine <-> S-Adenosyl-homocysteine + L-Methionine + H+ in the cytosol. S-Adenosyl-L-methionine:L-homocysteine S-methyltransferase (EC 2.1.1.10), encoded by LCK_RS02880.
- H2O + ATP + L-Methionine -> Phosphate + PPi + S-Adenosyl-L-methionine + H+ in the cytosol. ATP:L-methionine S-adenosyltransferase (EC 2.5.1.6), encoded by LCK_RS06995.
- H2O + L-Methionine + trdox <-> L-Methionine S-oxide + trdrd in the cytosol. L-methionine:oxidized-thioredoxin S-oxidoreductase (EC 1.8.4.13, 1.8.4.14), encoded by LCK_RS06035.
- H2S2O3 + O-Acetyl-L-homoserine + trdrd -> Acetate + H+ + Sulfite + Homocysteine + trdox in the cytosol. O-acetyl-L-homoserine acetate-lyase (L-homocysteine forming), encoded by LCK_RS07560.
- Homocysteine + 5-Methyltetrahydrofolate -> L-Methionine + Tetrahydrofolate in the cytosol. 5-Methyltetrahydrofolate:L-homocysteine S-methyltransferase (EC 2.1.1.13), no gene assigned.
- L-Glutamate + 4-methylthio 2-oxobutyrate <-> 2-Oxoglutarate + L-Methionine in the cytosol. 2-keto-4-methylthiobutyrate transamination (EC 2.6.1.5, 2.6.1.57), encoded by LCK_RS08850.
- Succinyl-CoA + L-Homoserine -> CoA + O-Succinyl-L-homoserine in the cytosol. Succinyl-CoA:L-homoserine O-succinyltransferase (EC 2.3.1.46), encoded by LCK_RS07565.
- H2O + O-Succinyl-L-homoserine -> NH3 + Succinate + H+ + 2-Oxobutyrate in the cytosol. O-Succinyl-L-homoserine succinate-lyase (deaminating; 2-oxobutanoate-forming) (EC 2.5.1.48, 4.3.1.-), encoded by LCK_RS07560.